Generated from BioCyc Pathway/Genome Database (AgileBioFoundry/synelcyc): UDPNAGSYN-PWY, OANTIGEN-PWY, PWY0-1261
Organism: an organism or community that the file does not name
3 reactions and 2 genes.

- alpha-D-glucosamine 6-phosphate ⇌ D-glucosamine 1-phosphate in the CCO-CYTOSOL. 5.4.2.10-RXN-CPD-13469//GLUCOSAMINE-1P.26., encoded by SYNPCC7942_2132.
- D-glucosamine 1-phosphate + acetyl-CoA → H+ + N-acetyl-alpha-D-glucosamine 1-phosphate + CoA in the CCO-CYTOSOL. 2.3.1.157-RXN, encoded by SYNPCC7942_0288.
- H+ + N-acetyl-alpha-D-glucosamine 1-phosphate + UTP → UDP-N-acetyl-alpha-D-glucosamine + diphosphate in the CCO-CYTOSOL. UTP:N-acetyl-alpha-D-glucosamine-1-phosphate uridylyltransferase (EC 2.7.7.23), encoded by SYNPCC7942_0288.

Genes: SYNPCC7942_0288, SYNPCC7942_2132